Nwino SBML fbc format (chaplenf/microBiome-v2.1): Riboflavin metabolism
Organism: an organism or community that the file does not name
10 reactions and 6 genes.
The model file names no subsystems; reactions are grouped by the subsystem or pathway that their identifiers have in BiGG, VMH, KEGG or MetaCyc, so a group may be only a fragment of its pathway.

1. Hydroquinone:oxygen oxidoreductase, EC 1.14.18.1
   O2 + Quinol => H2O + Chinone  (cytosol)

2. pyrimidine phosphatase, EC 3.1.3.-, 3.1.3.104
   H2O + 5-Amino-6--5-phosphoribitylaminouracil => Phosphate + H+ + 4--1-D-Ribitylamino-5-aminouracil  (cytosol)
   Genes: GAP_FILLING

3. 6,7-Dimethyl-8-(1-D-ribityl)lumazine:6,7-dimethyl-8-(1-D-ribityl), EC 2.5.1.78
   4--1-D-Ribitylamino-5-aminouracil + 3-4-dihydroxy-2-butanone4-phosphate <=> 2 H2O + Phosphate + H+ + 6-7-Dimethyl-8--1-D-ribityllumazine  (cytosol)
   Genes: peg__SBML_DOT__1424

4. 6,7-Dimethyl-8-(1-D-ribityl)lumazine:6,7-dimethyl-8-(1-D-ribityl), EC 2.5.1.9
   2 6-7-Dimethyl-8--1-D-ribityllumazine => Riboflavin + 4--1-D-Ribitylamino-5-aminouracil  (cytosol)
   Genes: peg__SBML_DOT__1425

5. ATP:riboflavin 5'-phosphotransferase, EC 2.7.1.26
   ATP + Riboflavin <=> ADP + FMN  (cytosol)
   Genes: peg__SBML_DOT__2441

6. ATP:FMN adenylyltransferase, EC 2.7.7.2
   ATP + FMN => PPi + FAD  (cytosol)
   Genes: peg__SBML_DOT__2441

7. 5-amino-6-(5-phosphoribitylamino)uracil:NADP+ 1'-oxidoreductase, EC 1.1.1.193
   NADP + 5-Amino-6--5-phosphoribitylaminouracil <=> NADPH + H+ + 5-Amino-6--5-phosphoribosylaminouracil  (cytosol)
   Genes: peg__SBML_DOT__1426

8. 3,4-Dihydroxy-2-butanone 4-phosphate synthase, EC 4.1.99.12
   D-Ribulose5-phosphate => Formate + H+ + 3-4-dihydroxy-2-butanone4-phosphate  (cytosol)
   Genes: peg__SBML_DOT__281

9. GTP 7,8-8,9-dihydrolase (pyrophosphate-forming), EC 3.5.4.25
   3 H2O + GTP => PPi + Formate + H+ + 2,5-Diamino-6-(5'-phosphoribosylamino)-4-pyrimidineone  (cytosol)
   Genes: peg__SBML_DOT__281

10. 2,5-Diamino-6-hydroxy-4-(5-phosphoribosylamino)-pyrimidine, EC 3.5.4.26
   H2O + H+ + 2,5-Diamino-6-(5'-phosphoribosylamino)-4-pyrimidineone => NH3 + 5-Amino-6--5-phosphoribosylaminouracil  (cytosol)
   Genes: peg__SBML_DOT__1426

Genes: GAP_FILLING, peg__SBML_DOT__2441, peg__SBML_DOT__1426, peg__SBML_DOT__281, peg__SBML_DOT__1424, peg__SBML_DOT__1425